One subsystem of SRR9220353.asm1 (Gibbons-Lab/2021_microbiome_course_data), a genome-scale metabolic model of an organism or community that the file does not name: 3 reactions and 5 genes.
The model file names no subsystems; reactions are grouped by the subsystem or pathway that their identifiers have in BiGG, VMH, KEGG or MetaCyc, so a group may be only a fragment of its pathway.

- H2O [cytosol] + 4 UDPglucose [cytosol] -> Cellulose (n=4 repeating units) [periplasm] + 4 H+ [cytosol] + 4 UDP [cytosol]. Cellulose synthase  UDP forming, encoded by k141_42_14 and k141_42_16 and k141_42_17.
- Cellulose (n=4 repeating units) + H2O -> 2 Cellobiose in the periplasm. Endo 1 4 D glucanase cellolose, encoded by k141_42_15.
- Cellobiose + H2O -> 2 D-Glucose in the periplasm. Beta glucosidase  periplasmic, encoded by k141_102_100.

Subsystem: Cell Envelope Biosynthesis, Cellulose Metabolism